Path2Models BMID000000140219: Benzoxazinoid biosynthesis
Organism: Klebsiella pneumoniae subsp. pneumoniae NTUH-K2044
1 reaction and 1 gene.
The model assigns no subsystems; reactions are grouped by the KEGG pathway of their KEGG reaction, so a group may be only a fragment of its pathway. Arrows are two-way because the pipeline did not curate directions.

- indole + D-glyceraldehyde 3-phosphate ⇌ (1S,2R)-1-C-(indol-3-yl)glycerol 3-phosphate(2-) in the intracellular. (1S,2R)-1-C-(indol-3-yl)glycerol 3-phosphate D-glyceraldehyde-3-phosphate-lyase (EC 4.1.2.8, 4.2.1.20), encoded by KP1_2294. KEGG R02340.